Leaf374 (apachecolab/GEM-Generation-Pipeline): Citric acid cycle
Organism: an organism or community that the file does not name
13 reactions and 17 genes.

1. Aconitase (half-reaction B, Isocitrate hydro-lyase), EC 4.2.1.3
   Cis-Aconitate + H_2O <-> Isocitrate  (cytosol)

2. Aconitate hydratase, EC 4.2.1.3
   Citrate <-> Isocitrate  (cytosol)
   Genes: WP_228943434.1

3. Isocitrate dehydrogenase (NADP), EC 1.1.1.42
   Isocitrate + NADP+ <-> 2-Oxoglutarate + CO_2 + NADPH  (cytosol)
   Genes: WP_228941759.1

4. 2-Oxogluterate dehydrogenase, EC 1.2.1.52, 1.2.4.2, 1.8.1.4, 2.3.1.61
   2-Oxoglutarate + CoA + NAD+ -> CO_2 + NADH + Succinyl-CoA  (cytosol)
   Genes: WP_228942025.1 or WP_228943227.1

5. Succinyl-CoA synthetase (ADP-forming), EC 6.2.1.5
   ATP + CoA + Succinate <-> ADP + Phosphate + Succinyl-CoA  (cytosol)
   Genes: WP_056863841.1 and WP_056863842.1

6. Fumarate reductase, EC 1.3.99.1
   2-Demethylmenaquinol 8 + Fumarate -> 2-Demethylmenaquinone 8 + Succinate  (cytosol)

7. Fumarase, EC 4.2.1.2
   Fumarate + H_2O <-> L-Malate  (cytosol)
   Genes: WP_200918912.1 or WP_228941423.1

8. Malate dehydrogenase, EC 1.1.1.299, 1.1.1.37
   L-Malate + NAD+ <-> H+ + NADH + Oxaloacetate  (cytosol)
   Genes: WP_056863850.1

9. Citrate synthase, EC 2.3.3.1, 2.3.3.16, 2.3.3.3
   Acetyl-CoA + H_2O + Oxaloacetate -> Citrate + CoA + H+  (cytosol)
   Genes: WP_056863803.1 or WP_056905361.1

10. Citrate lyase, EC 4.1.3.6
   Citrate -> Acetate + Oxaloacetate  (cytosol)
   Genes: WP_228941542.1 or WP_228941583.1 or WP_228941584.1

11. Phosphoenolpyruvate carboxykinase, EC 4.1.1.49
   ATP + Oxaloacetate -> ADP + CO_2 + Phosphoenolpyruvate  (cytosol)
   Genes: WP_228943077.1

12. Malic enzyme (NAD), EC 1.1.1.38, 1.1.1.39
   L-Malate + NAD+ -> CO_2 + NADH + Pyruvate  (cytosol)
   Genes: WP_056864096.1

13. Pyruvate carboxylase, EC 6.4.1.1
   ATP + Bicarbonate + Pyruvate -> ADP + H+ + Oxaloacetate + Phosphate  (cytosol)
   Genes: WP_228941937.1